A KEGG organism pathway
Organism: Alteromonas sp. OM2203 (Prokaryotes > Bacteria > other Gammaproteobacteria > Alteromonas)
Genes are placed on KEGG's reference pathway by orthology. The organism may not use every step.
Only part of this genome's gene assignments is listed here.

Reaction sequence 1 (genes listed for only part of it):
1) L-Aspartate => Iminoaspartate. Reaction R00481 or R07410 or R07407.
2) Iminoaspartate => Quinolinate. Quinolinate + 2 H2O + Orthophosphate <=> Iminoaspartate + Glycerone phosphate (R04292, EC 2.5.1.72). Catalysed by quinolinate synthase: nadA (ACM0P2_06770).
3) Quinolinate => Nicotinate D-ribonucleotide. Nicotinate D-ribonucleotide + Diphosphate + CO2 <=> Quinolinate + 5-Phospho-alpha-D-ribose 1-diphosphate (R03348, EC 2.4.2.19). Catalysed by nicotinate-nucleotide pyrophosphorylase (carboxylating): nadC (ACM0P2_14755).
4) Nicotinate D-ribonucleotide <=> Deamino-NAD+. ATP + Nicotinate D-ribonucleotide <=> Diphosphate + Deamino-NAD+ (R03005, EC 2.7.7.18). Catalysed by nicotinate-nucleotide adenylyltransferase: nadD (ACM0P2_09335).
5) Deamino-NAD+ => NAD+. ATP + Deamino-NAD+ + Ammonia <=> AMP + Diphosphate + NAD+ (R00189, EC 6.3.1.5). Catalysed by NAD+ synthase: nadE (ACM0P2_13325).

Further reactions:
  Deamino-NAD+ => Nicotinate D-ribonucleotide. Deamino-NAD+ + H2O <=> AMP + Nicotinate D-ribonucleotide (R03004, EC 3.6.1.22, 3.6.1.9). Catalysed by NAD+ diphosphatase: nudC (ACM0P2_18365); nucleoside triphosphate diphosphatase: mazG (ACM0P2_03425).
  NAD+ => Nicotinamide D-ribonucleotide. NAD+ + H2O <=> AMP + Nicotinamide D-ribonucleotide (R00103, EC 3.6.1.22, 3.6.1.9). Catalysed by NAD+ diphosphatase: nudC; nucleoside triphosphate diphosphatase: mazG.
  Nicotinamide D-ribonucleotide <=> NAD+. ATP + Nicotinamide D-ribonucleotide <=> Diphosphate + NAD+ (R00137, EC 2.7.7.18). Catalysed by nicotinate-nucleotide adenylyltransferase: nadD.
  NAD+ => NADP+. ATP + NAD+ <=> ADP + NADP+ (R00104, EC 2.7.1.23). Catalysed by NAD+ kinase: nadK (ACM0P2_07275).
  NAD+ <=> NADP+. NADPH + NAD+ <=> NADP+ + NADH (R00112, EC 1.6.1.1). Catalysed by NAD(P) transhydrogenase: sthA (ACM0P2_16220).
  NAD+ => Nicotinamide. NAD+ + Histone N6-acetyl-L-lysine + H2O <=> Nicotinamide + Histone-L-lysine + O-Acetyl-ADP-ribose + H+ (R10633, EC 2.3.1.286). Catalysed by NAD-dependent protein deacetylase/lipoamidase: cobB (ACM0P2_10700).
  NAD+ => Nicotinamide. NAD+ + Protein N6-acetyl-L-lysine + H2O <=> Nicotinamide + Protein lysine + O-Acetyl-ADP-ribose + H+ (R10634, EC 2.3.1.286). Catalysed by NAD-dependent protein deacetylase/lipoamidase: cobB.

Name of this pathway: Nicotinate and nicotinamide metabolism - Alteromonas sp. OM2203
KEGG pathway altz00760
Class: Metabolism > Metabolism of cofactors and vitamins
